Biosynthesis of secondary metabolites - Chryseobacterium salivictor (part 1 of 2)
KEGG pathway csal01110
Organism: Chryseobacterium salivictor (Prokaryotes > Bacteria > Bacteroidota > Chryseobacterium)
The steps and any description are KEGG's general ones. This genome's genes are matched to them by orthology.
Only part of this genome's gene assignments is listed here.
Class: Pathway map

## Histidine biosynthesis, PRPP => histidine (module M00026, complete in this genome)
1) 5-Phospho-alpha-D-ribose 1-diphosphate <=> 1-(5-Phospho-D-ribosyl)-ATP. 1-(5-Phospho-D-ribosyl)-ATP + Diphosphate <=> ATP + 5-Phospho-alpha-D-ribose 1-diphosphate (R01071, EC 2.4.2.17). Catalysed by ATP phosphoribosyltransferase: hisG (NBC122_02623).
2) 1-(5-Phospho-D-ribosyl)-ATP <=> Phosphoribosyl-AMP. 1-(5-Phospho-D-ribosyl)-ATP + H2O <=> Phosphoribosyl-AMP + Diphosphate (R04035, EC 3.6.1.31). Catalysed by phosphoribosyl-AMP cyclohydrolase / phosphoribosyl-ATP pyrophosphohydrolase: hisI (NBC122_02616).
3) Phosphoribosyl-AMP <=> 5-(5-Phospho-D-ribosylaminoformimino)-1-(5-phosphoribosyl)-imidazole-4-carboxamide. Phosphoribosyl-AMP + H2O <=> 5-(5-Phospho-D-ribosylaminoformimino)-1-(5-phosphoribosyl)-imidazole-4-carboxamide (R04037, EC 3.5.4.19). Catalysed by phosphoribosyl-AMP cyclohydrolase / phosphoribosyl-ATP pyrophosphohydrolase: hisI.
4) 5-(5-Phospho-D-ribosylaminoformimino)-1-(5-phosphoribosyl)-imidazole-4-carboxamide <=> N-(5'-Phospho-D-1'-ribulosylformimino)-5-amino-1-(5''-phospho-D-ribosyl)-4-imidazolecarboxamide (R04640, EC 5.3.1.16). Catalysed by phosphoribosylformimino-5-aminoimidazole carboxamide ribotide isomerase: hisA (NBC122_02618).
5) N-(5'-Phospho-D-1'-ribulosylformimino)-5-amino-1-(5''-phospho-D-ribosyl)-4-imidazolecarboxamide <=> D-erythro-1-(Imidazol-4-yl)glycerol 3-phosphate. N-(5'-Phospho-D-1'-ribulosylformimino)-5-amino-1-(5''-phospho-D-ribosyl)-4-imidazolecarboxamide + L-Glutamine <=> D-erythro-1-(Imidazol-4-yl)glycerol 3-phosphate + 1-(5'-Phosphoribosyl)-5-amino-4-imidazolecarboxamide + L-Glutamate (R04558, EC 4.3.2.10). Catalysed by imidazole glycerol-phosphate synthase subunit HisF: hisF (NBC122_02617); imidazole glycerol-phosphate synthase subunit HisH: hisH (NBC122_02619).
6) D-erythro-1-(Imidazol-4-yl)glycerol 3-phosphate <=> 3-(Imidazol-4-yl)-2-oxopropyl phosphate. D-erythro-1-(Imidazol-4-yl)glycerol 3-phosphate <=> 3-(Imidazol-4-yl)-2-oxopropyl phosphate + H2O (R03457, EC 4.2.1.19). Catalysed by imidazoleglycerol-phosphate dehydratase / histidinol-phosphatase: hisB (NBC122_02620).
7) 3-(Imidazol-4-yl)-2-oxopropyl phosphate <=> L-Histidinol phosphate. L-Histidinol phosphate + 2-Oxoglutarate <=> 3-(Imidazol-4-yl)-2-oxopropyl phosphate + L-Glutamate (R03243, EC 2.6.1.9). Catalysed by histidinol-phosphate aminotransferase: hisC2 (NBC122_02621).
8) L-Histidinol phosphate <=> L-Histidinol. L-Histidinol phosphate + H2O <=> L-Histidinol + Orthophosphate (R03013, EC 3.1.3.15). Catalysed by imidazoleglycerol-phosphate dehydratase / histidinol-phosphatase: hisB.
9) L-Histidinol <=> L-Histidinal. L-Histidinol + NAD+ <=> L-Histidinal + NADH + H+ (R03012, EC 1.1.1.23). Catalysed by histidinol dehydrogenase: hisD (NBC122_02622).
10) L-Histidinal <=> L-Histidine. L-Histidinal + H2O + NAD+ <=> L-Histidine + NADH + H+ (R01163, EC 1.1.1.23). Catalysed by histidinol dehydrogenase: hisD.

## Tryptophan biosynthesis, chorismate => tryptophan (module M00023, complete in this genome)
1) Chorismate <=> Anthranilate. Chorismate + Ammonia <=> Anthranilate + Pyruvate + H2O (R00985, EC 4.1.3.27). Catalysed by anthranilate synthase component I: trpE (NBC122_02104); anthranilate synthase component II: pabA (NBC122_02105). Alternatively: Chorismate + L-Glutamine <=> Anthranilate + Pyruvate + L-Glutamate (R00986, EC 4.1.3.27). Catalysed by anthranilate synthase component I: trpE; anthranilate synthase component II: pabA.
2) Anthranilate <=> N-(5-Phospho-D-ribosyl)anthranilate. N-(5-Phospho-D-ribosyl)anthranilate + Diphosphate <=> Anthranilate + 5-Phospho-alpha-D-ribose 1-diphosphate (R01073, EC 2.4.2.18). Catalysed by anthranilate phosphoribosyltransferase: trpD (NBC122_02106).
3) N-(5-Phospho-D-ribosyl)anthranilate <=> 1-(2-Carboxyphenylamino)-1-deoxy-D-ribulose 5-phosphate (R03509, EC 5.3.1.24). Catalysed by phosphoribosylanthranilate isomerase: trpF (NBC122_02108).
4) 1-(2-Carboxyphenylamino)-1-deoxy-D-ribulose 5-phosphate <=> Indoleglycerol phosphate. 1-(2-Carboxyphenylamino)-1-deoxy-D-ribulose 5-phosphate <=> Indoleglycerol phosphate + CO2 + H2O (R03508, EC 4.1.1.48). Catalysed by indole-3-glycerol phosphate synthase: trpC (NBC122_02107).
5) Indoleglycerol phosphate <=> L-Tryptophan. L-Serine + Indoleglycerol phosphate <=> L-Tryptophan + D-Glyceraldehyde 3-phosphate + H2O (R02722, EC 4.2.1.20). Catalysed by tryptophan synthase alpha chain: trpA (NBC122_02111); tryptophan synthase beta chain: trpB (NBC122_02109).

## Glyoxylate cycle (module M00012, complete in this genome)
1) Acetyl-CoA + Oxaloacetate <=> Citrate. Citrate + CoA <=> Acetyl-CoA + H2O + Oxaloacetate (R00351, EC 2.3.3.1). Catalysed by citrate synthase: gltA2 (NBC122_01229).
2) Citrate <=> cis-Aconitate. Citrate <=> cis-Aconitate + H2O (R01325, EC 4.2.1.3). Catalysed by aconitate hydratase: acn (NBC122_00719), citB (NBC122_02297).
3) cis-Aconitate <=> Isocitrate. Isocitrate <=> cis-Aconitate + H2O (R01900, EC 4.2.1.3). Catalysed by aconitate hydratase: acn, citB.
4) Isocitrate <=> Glyoxylate. Isocitrate <=> Succinate + Glyoxylate (R00479, EC 4.1.3.1). Catalysed by isocitrate/methylisocitrate lyase: aceA (NBC122_01738).
5) Acetyl-CoA + Glyoxylate <=> (S)-Malate. (S)-Malate + CoA <=> Acetyl-CoA + H2O + Glyoxylate (R00472, EC 2.3.3.9). Catalysed by malate synthase: aceB (NBC122_01737).
6) (S)-Malate <=> Oxaloacetate. (S)-Malate + NAD+ <=> Oxaloacetate + NADH + H+ (R00342, EC 1.1.1.37). Catalysed by malate dehydrogenase: mdh (NBC122_01417).

## Lycopene biosynthesis, geranylgeranyl-PP => lycopene (module M00097, complete in this genome)
1) Geranylgeranyl diphosphate <=> Prephytoene diphosphate. 2 Geranylgeranyl diphosphate <=> Diphosphate + Prephytoene diphosphate (R02065, EC 2.5.1.32). Catalysed by 15-cis-phytoene synthase: crtB (NBC122_02083).
2) Prephytoene diphosphate <=> 15-cis-Phytoene. Prephytoene diphosphate <=> Diphosphate + 15-cis-Phytoene (R04218, EC 2.5.1.32). Catalysed by 15-cis-phytoene synthase: crtB.
3) 15-cis-Phytoene <=> 15,9'-dicis-Phytofluene. Reaction R09653.
4) 15,9'-dicis-Phytofluene <=> 9,15,9'-tricis-zeta-Carotene. Reaction R09654.
5) 9,15,9'-tricis-zeta-Carotene <=> 9,9'-dicis-zeta-Carotene. Reaction R09655.
6) 9,9'-dicis-zeta-Carotene <=> 7,9,9'-tricis-Neurosporene. Reaction R09656.
7) 7,9,9'-tricis-Neurosporene <=> 7,9,7',9'-tetracis-Lycopene. Reaction R09658.
8) 7,9,7',9'-tetracis-Lycopene <=> Lycopene. Reaction R07512.
9) From the product of step 2: 15-cis-Phytoene <=> all-trans-Phytofluene. 15-cis-Phytoene + Acceptor <=> all-trans-Phytofluene + Reduced acceptor (R09692, EC 1.3.99.28, 1.3.99.29, 1.3.99.31). Catalysed by phytoene desaturase: carA2 (NBC122_02084).
10) all-trans-Phytofluene <=> all-trans-zeta-Carotene. all-trans-Phytofluene + Acceptor <=> all-trans-zeta-Carotene + Reduced acceptor (R04787, EC 1.3.99.28, 1.3.99.29, 1.3.99.31). Catalysed by phytoene desaturase: carA2.
11) all-trans-zeta-Carotene <=> all-trans-Neurosporene. all-trans-zeta-Carotene + Reduced acceptor + Oxygen <=> all-trans-Neurosporene + 2 H2O + Acceptor (R04798, EC 1.3.99.26, 1.3.99.28, 1.3.99.31). Catalysed by phytoene desaturase: carA2.
12) all-trans-Neurosporene <=> Lycopene. all-trans-Neurosporene + Reduced acceptor + Oxygen <=> Lycopene + Acceptor + 2 H2O (R04800, EC 1.3.99.26, 1.3.99.31). Catalysed by phytoene desaturase: carA2.

## dTDP-L-Rha biosynthesis, Glc-1P => dTDP-L-Rha (module M00793, complete in this genome)
1) D-Glucose 1-phosphate <=> dTDP-glucose. dTTP + D-Glucose 1-phosphate <=> Diphosphate + dTDP-glucose (R02328, EC 2.7.7.24). Catalysed by glucose-1-phosphate thymidylyltransferase: rmlA (NBC122_00342), cugP_1 (NBC122_00660).
2) dTDP-glucose <=> dTDP-4-oxo-6-deoxy-D-glucose. dTDP-glucose <=> dTDP-4-oxo-6-deoxy-D-glucose + H2O (R06513, EC 4.2.1.46). Catalysed by dTDP-glucose 4,6-dehydratase: rfbB (NBC122_00344).
3) dTDP-4-oxo-6-deoxy-D-glucose <=> dTDP-4-dehydro-beta-L-rhamnose (R06514, EC 5.1.3.13). Catalysed by dTDP-4-dehydrorhamnose 3,5-epimerase: rfbC (NBC122_00345).
4) dTDP-4-dehydro-beta-L-rhamnose <=> dTDP-L-rhamnose. dTDP-L-rhamnose + NADP+ <=> dTDP-4-dehydro-beta-L-rhamnose + NADPH + H+ (R02777, EC 1.1.1.133). Catalysed by dTDP-4-dehydrorhamnose reductase: rmlD (NBC122_00682).

## C10-C20 isoprenoid biosynthesis, bacteria (module M00364, complete in this genome)
1) Dimethylallyl diphosphate + Isopentenyl diphosphate <=> Geranyl diphosphate. Dimethylallyl diphosphate + Isopentenyl diphosphate <=> Diphosphate + Geranyl diphosphate (R01658, EC 2.5.1.1). Catalysed by geranylgeranyl diphosphate synthase, type II: NBC122_02862.
2) Geranyl diphosphate + Isopentenyl diphosphate <=> trans,trans-Farnesyl diphosphate. Geranyl diphosphate + Isopentenyl diphosphate <=> Diphosphate + trans,trans-Farnesyl diphosphate (R02003, EC 2.5.1.10). Catalysed by geranylgeranyl diphosphate synthase, type II: NBC122_02862.
3) trans,trans-Farnesyl diphosphate + Isopentenyl diphosphate <=> Geranylgeranyl diphosphate. trans,trans-Farnesyl diphosphate + Isopentenyl diphosphate <=> Diphosphate + Geranylgeranyl diphosphate (R02061, EC 2.5.1.29). Catalysed by geranylgeranyl diphosphate synthase, type II: NBC122_02862.

## Cysteine biosynthesis, serine => cysteine (module M00021, complete in this genome)
1) L-Serine <=> O-Acetyl-L-serine. L-Serine + Acetyl-CoA <=> O-Acetyl-L-serine + CoA (R00586, EC 2.3.1.30). Catalysed by serine O-acetyltransferase: cysE_1 (NBC122_00653), cysE_2 (NBC122_01416), cysE_3 (NBC122_02879).
2) O-Acetyl-L-serine + Hydrogen sulfide <=> L-Cysteine. O-Acetyl-L-serine + Hydrogen sulfide <=> L-Cysteine + Acetate (R00897, EC 2.5.1.47). Catalysed by cysteine synthase: cysK (NBC122_01415).

## Heme biosynthesis, plants and bacteria, glutamate => heme (module M00121, partly present)
1) L-Glutamate <=> L-Glutamyl-tRNA(Glu). tRNA(Glu) + L-Glutamate + ATP <=> L-Glutamyl-tRNA(Glu) + Diphosphate + AMP (R05578, EC 6.1.1.17, 6.1.1.24). Catalysed by glutamyl-tRNA synthetase: gltX (NBC122_01360).
2) L-Glutamyl-tRNA(Glu) <=> (S)-4-Amino-5-oxopentanoate. L-Glutamyl-tRNA(Glu) + NADPH + H+ <=> (S)-4-Amino-5-oxopentanoate + tRNA(Glu) + NADP+ (R04109, EC 1.2.1.70). Catalysed by glutamyl-tRNA reductase: hemA (NBC122_00840).
3) (S)-4-Amino-5-oxopentanoate <=> 5-Aminolevulinate. 5-Aminolevulinate <=> (S)-4-Amino-5-oxopentanoate (R02272, EC 5.4.3.8). Catalysed by glutamate-1-semialdehyde 2,1-aminomutase: hemL (NBC122_01426).
4) 5-Aminolevulinate <=> Porphobilinogen. 2 5-Aminolevulinate <=> Porphobilinogen + 2 H2O (R00036, EC 4.2.1.24). Catalysed by porphobilinogen synthase: hemB (NBC122_00273).
5) Porphobilinogen <=> Hydroxymethylbilane. 4 Porphobilinogen + H2O <=> Hydroxymethylbilane + 4 Ammonia (R00084, EC 2.5.1.61). Catalysed by hydroxymethylbilane synthase: hemC (NBC122_00841).
6) Hydroxymethylbilane <=> Uroporphyrinogen III. Hydroxymethylbilane <=> Uroporphyrinogen III + H2O (R03165, EC 4.2.1.75). Catalysed by uroporphyrinogen-III synthase: NBC122_00794, NBC122_00842.
7) Uroporphyrinogen III <=> Coproporphyrinogen III. Uroporphyrinogen III <=> Coproporphyrinogen III + 4 CO2 (R03197, EC 4.1.1.37). Catalysed by uroporphyrinogen decarboxylase: hemE (NBC122_00843).
8) Coproporphyrinogen III <=> Protoporphyrinogen IX. Coproporphyrinogen III + 2 S-Adenosyl-L-methionine <=> Protoporphyrinogen IX + 2 CO2 + 2 L-Methionine + 2 5'-Deoxyadenosine (R06895, EC 1.3.98.3). Catalysed by oxygen-independent coproporphyrinogen III oxidase: hemN_1 (NBC122_00160).
9) Protoporphyrinogen IX => Protoporphyrin. Reaction R03222 or R09489 or R12605.
10) Protoporphyrin <=> Heme. Protoporphyrin + Fe2+ <=> Heme + 2 H+ (R00310, EC 4.98.1.1). Catalysed by protoporphyrin/coproporphyrin ferrochelatase: hemH (NBC122_01500).

## Riboflavin biosynthesis, plants and bacteria, GTP => riboflavin/FMN/FAD (module M00125, partly present)
1) GTP <=> 2,5-Diamino-6-(5-phospho-D-ribosylamino)pyrimidin-4(3H)-one. GTP + 4 H2O <=> Formate + 2,5-Diamino-6-(5-phospho-D-ribosylamino)pyrimidin-4(3H)-one + 2 Orthophosphate (R00425, EC 3.5.4.25). Catalysed by GTP cyclohydrolase II: ribA (NBC122_00666); 3,4-dihydroxy 2-butanone 4-phosphate synthase / GTP cyclohydrolase II: ribBA (NBC122_01497).
2) 2,5-Diamino-6-(5-phospho-D-ribosylamino)pyrimidin-4(3H)-one <=> 5-Amino-6-(5'-phosphoribosylamino)uracil. 2,5-Diamino-6-(5-phospho-D-ribosylamino)pyrimidin-4(3H)-one + H2O <=> 5-Amino-6-(5'-phosphoribosylamino)uracil + Ammonia (R03459, EC 3.5.4.26). Catalysed by diaminohydroxyphosphoribosylaminopyrimidine deaminase / 5-amino-6-(5-phosphoribosylamino)uracil reductase: ribD (NBC122_00105).
3) 5-Amino-6-(5'-phosphoribosylamino)uracil <=> 5-Amino-6-(5'-phospho-D-ribitylamino)uracil. 5-Amino-6-(5'-phospho-D-ribitylamino)uracil + NADP+ <=> 5-Amino-6-(5'-phosphoribosylamino)uracil + NADPH + H+ (R03458, EC 1.1.1.193). Catalysed by diaminohydroxyphosphoribosylaminopyrimidine deaminase / 5-amino-6-(5-phosphoribosylamino)uracil reductase: ribD.
4) 5-Amino-6-(5'-phospho-D-ribitylamino)uracil <=> 5-Amino-6-(1-D-ribitylamino)uracil. Reaction R07280.
5) New starting compound: D-Ribulose 5-phosphate <=> L-3,4-Dihydroxybutan-2-one 4-phosphate. D-Ribulose 5-phosphate <=> L-3,4-Dihydroxybutan-2-one 4-phosphate + Formate (R07281, EC 4.1.99.12). Catalysed by 3,4-dihydroxy 2-butanone 4-phosphate synthase / GTP cyclohydrolase II: ribBA.
6) 5-Amino-6-(1-D-ribitylamino)uracil + L-3,4-Dihydroxybutan-2-one 4-phosphate <=> 6,7-Dimethyl-8-(D-ribityl)lumazine. 5-Amino-6-(1-D-ribitylamino)uracil + L-3,4-Dihydroxybutan-2-one 4-phosphate <=> 6,7-Dimethyl-8-(D-ribityl)lumazine + 2 H2O + Orthophosphate (R04457, EC 2.5.1.78). Catalysed by 6,7-dimethyl-8-ribityllumazine synthase: ribH (NBC122_01083).
7) 6,7-Dimethyl-8-(D-ribityl)lumazine <=> Riboflavin. 2 6,7-Dimethyl-8-(D-ribityl)lumazine <=> Riboflavin + 5-Amino-6-(1-D-ribitylamino)uracil (R00066, EC 2.5.1.9). Catalysed by riboflavin synthase: ribE (NBC122_01342).
8) Riboflavin <=> FMN. ATP + Riboflavin <=> ADP + FMN (R00549, EC 2.7.1.26). Catalysed by riboflavin kinase / FMN adenylyltransferase: ribF (NBC122_02397).
9) FMN <=> FAD. ATP + FMN <=> Diphosphate + FAD (R00161, EC 2.7.7.2). Catalysed by riboflavin kinase / FMN adenylyltransferase: ribF.

## Menaquinone biosynthesis, chorismate (+ polyprenyl-PP) => menaquinol (module M00116, partly present)
1) Chorismate <=> Isochorismate (R01717, EC 5.4.4.2). Catalysed by isochorismate synthase: entC (NBC122_00225).
2) Isochorismate <=> 2-Succinyl-5-enolpyruvyl-6-hydroxy-3-cyclohexene-1-carboxylate. Isochorismate + 2-Oxoglutarate <=> 2-Succinyl-5-enolpyruvyl-6-hydroxy-3-cyclohexene-1-carboxylate + CO2 (R08165, EC 2.2.1.9). Catalysed by 2-succinyl-5-enolpyruvyl-6-hydroxy-3-cyclohexene-1-carboxylate synthase: menD (NBC122_00814).
3) 2-Succinyl-5-enolpyruvyl-6-hydroxy-3-cyclohexene-1-carboxylate <=> (1R,6R)-6-Hydroxy-2-succinylcyclohexa-2,4-diene-1-carboxylate. Reaction R08166.
4) (1R,6R)-6-Hydroxy-2-succinylcyclohexa-2,4-diene-1-carboxylate <=> 2-Succinylbenzoate. 2-Succinylbenzoate + H2O <=> (1R,6R)-6-Hydroxy-2-succinylcyclohexa-2,4-diene-1-carboxylate (R04031, EC 4.2.1.113). Catalysed by o-succinylbenzoate synthase: NBC122_00308.
5) 2-Succinylbenzoate <=> 2-Succinylbenzoyl-CoA. ATP + 2-Succinylbenzoate + CoA <=> AMP + Diphosphate + 2-Succinylbenzoyl-CoA (R04030, EC 6.2.1.26). Catalysed by o-succinylbenzoate---CoA ligase: menE (NBC122_01152).
6) 2-Succinylbenzoyl-CoA <=> 1,4-Dihydroxy-2-naphthoyl-CoA. 2-Succinylbenzoyl-CoA <=> 1,4-Dihydroxy-2-naphthoyl-CoA + H2O (R07263, EC 4.1.3.36). Catalysed by naphthoate synthase: menB (NBC122_02502).
7) 1,4-Dihydroxy-2-naphthoyl-CoA <=> 1,4-Dihydroxy-2-naphthoate. 1,4-Dihydroxy-2-naphthoyl-CoA + H2O <=> 1,4-Dihydroxy-2-naphthoate + CoA (R07262, EC 3.1.2.28). Catalysed by 1,4-dihydroxy-2-naphthoyl-CoA hydrolase: NBC122_00226.
8) 1,4-Dihydroxy-2-naphthoate + all-trans-Polyprenyl diphosphate <=> Demethylmenaquinol. all-trans-Polyprenyl diphosphate + 1,4-Dihydroxy-2-naphthoate <=> Demethylmenaquinol + Diphosphate + CO2 (R10757, EC 2.5.1.74). Catalysed by 1,4-dihydroxy-2-naphthoate polyprenyltransferase: menA (NBC122_02501).
9) Demethylmenaquinol <=> Menaquinol. Demethylmenaquinol + S-Adenosyl-L-methionine <=> Menaquinol + S-Adenosyl-L-homocysteine (R09736, EC 2.1.1.163). Catalysed by demethylmenaquinone methyltransferase / 2-methoxy-6-polyprenyl-1,4-benzoquinol methylase: ubiE (NBC122_01651).

## Lysine biosynthesis, DAP aminotransferase pathway, aspartate => lysine (module M00527, partly present)
1) L-Aspartate <=> 4-Phospho-L-aspartate. ATP + L-Aspartate <=> ADP + 4-Phospho-L-aspartate (R00480, EC 2.7.2.4). Catalysed by aspartate kinase: thrA_1 (NBC122_00306); bifunctional aspartokinase / homoserine dehydrogenase 1: thrA_2 (NBC122_00488).
2) 4-Phospho-L-aspartate <=> L-Aspartate 4-semialdehyde. L-Aspartate 4-semialdehyde + Orthophosphate + NADP+ <=> 4-Phospho-L-aspartate + NADPH + H+ (R02291, EC 1.2.1.11). Catalysed by aspartate-semialdehyde dehydrogenase: asd (NBC122_01122).
3) L-Aspartate 4-semialdehyde <=> (2S,4S)-4-Hydroxy-2,3,4,5-tetrahydrodipicolinate. L-Aspartate 4-semialdehyde + Pyruvate <=> (2S,4S)-4-Hydroxy-2,3,4,5-tetrahydrodipicolinate + H2O (R10147, EC 4.3.3.7). Catalysed by 4-hydroxy-tetrahydrodipicolinate synthase: dapA (NBC122_00219).
4) (2S,4S)-4-Hydroxy-2,3,4,5-tetrahydrodipicolinate <=> 2,3,4,5-Tetrahydrodipicolinate. 2,3,4,5-Tetrahydrodipicolinate + NAD+ + H2O <=> (2S,4S)-4-Hydroxy-2,3,4,5-tetrahydrodipicolinate + NADH + H+ (R04198, EC 1.17.1.8). Catalysed by 4-hydroxy-tetrahydrodipicolinate reductase: dapB (NBC122_02845). Alternatively: 2,3,4,5-Tetrahydrodipicolinate + NADP+ + H2O <=> (2S,4S)-4-Hydroxy-2,3,4,5-tetrahydrodipicolinate + NADPH + H+ (R04199, EC 1.17.1.8). Catalysed by 4-hydroxy-tetrahydrodipicolinate reductase: dapB.
5) 2,3,4,5-Tetrahydrodipicolinate <=> LL-2,6-Diaminoheptanedioate. Reaction R07613.
6) LL-2,6-Diaminoheptanedioate <=> meso-2,6-Diaminoheptanedioate (R02735, EC 5.1.1.7). Catalysed by diaminopimelate epimerase: dapF (NBC122_01915).
7) meso-2,6-Diaminoheptanedioate <=> L-Lysine. meso-2,6-Diaminoheptanedioate <=> L-Lysine + CO2 (R00451, EC 4.1.1.20). Catalysed by diaminopimelate decarboxylase: lysA (NBC122_01056).

## Shikimate pathway, phosphoenolpyruvate + erythrose-4P => chorismate (module M00022, partly present)
1) Phosphoenolpyruvate + D-Erythrose 4-phosphate <=> 2-Dehydro-3-deoxy-D-arabino-heptonate 7-phosphate. Reaction R01826.
2) 2-Dehydro-3-deoxy-D-arabino-heptonate 7-phosphate <=> 3-Dehydroquinate. 2-Dehydro-3-deoxy-D-arabino-heptonate 7-phosphate <=> 3-Dehydroquinate + Orthophosphate (R03083, EC 4.2.3.4). Catalysed by 3-dehydroquinate synthase: aroB (NBC122_02667).
3) 3-Dehydroquinate <=> 3-Dehydroshikimate. 3-Dehydroquinate <=> 3-Dehydroshikimate + H2O (R03084, EC 4.2.1.10). Catalysed by 3-dehydroquinate dehydratase II: aroQ (NBC122_00542).
4) 3-Dehydroshikimate <=> Shikimate. Reaction R02413.
5) Shikimate <=> Shikimate 3-phosphate. ATP + Shikimate <=> ADP + Shikimate 3-phosphate (R02412, EC 2.7.1.71). Catalysed by shikimate kinase: aroK (NBC122_00212).
6) Shikimate 3-phosphate <=> 5-O-(1-Carboxyvinyl)-3-phosphoshikimate. Phosphoenolpyruvate + Shikimate 3-phosphate <=> Orthophosphate + 5-O-(1-Carboxyvinyl)-3-phosphoshikimate (R03460, EC 2.5.1.19). Catalysed by 3-phosphoshikimate 1-carboxyvinyltransferase: aroA (NBC122_00483).
7) 5-O-(1-Carboxyvinyl)-3-phosphoshikimate <=> Chorismate. 5-O-(1-Carboxyvinyl)-3-phosphoshikimate <=> Chorismate + Orthophosphate (R01714, EC 4.2.3.5). Catalysed by chorismate synthase: aroC (NBC122_01490).

## Pantothenate biosynthesis, valine/L-aspartate => pantothenate (module M00119, partly present)
1) L-Valine <=> 3-Methyl-2-oxobutanoic acid. L-Valine + 2-Oxoglutarate <=> 3-Methyl-2-oxobutanoic acid + L-Glutamate (R01214, EC 2.6.1.42). Catalysed by branched-chain amino acid aminotransferase: ilvE (NBC122_02468).
2) 3-Methyl-2-oxobutanoic acid <=> 2-Dehydropantoate. 5,10-Methylenetetrahydrofolate + 3-Methyl-2-oxobutanoic acid + H2O <=> Tetrahydrofolate + 2-Dehydropantoate (R01226, EC 2.1.2.11). Catalysed by 3-methyl-2-oxobutanoate hydroxymethyltransferase: panB (NBC122_00733).
3) 2-Dehydropantoate <=> (R)-Pantoate. Reaction R02472.
4) New starting compound: L-Aspartate <=> beta-Alanine. L-Aspartate <=> beta-Alanine + CO2 (R00489, EC 4.1.1.11). Catalysed by aspartate 1-decarboxylase: panD (NBC122_01772).
5) (R)-Pantoate + beta-Alanine <=> Pantothenate. ATP + (R)-Pantoate + beta-Alanine <=> AMP + Diphosphate + Pantothenate (R02473, EC 6.3.2.1). Catalysed by pantoate--beta-alanine ligase: panC (NBC122_00330).

## Threonine biosynthesis, aspartate => homoserine => threonine (module M00018, partly present)
1) L-Aspartate <=> 4-Phospho-L-aspartate. Reaction R00480 (thrA_1, thrA_2), as in step 1 of module M00527.
2) 4-Phospho-L-aspartate <=> L-Aspartate 4-semialdehyde. Reaction R02291 (asd), as in step 2 of module M00527.
3) L-Aspartate 4-semialdehyde <=> L-Homoserine. L-Homoserine + NAD+ <=> L-Aspartate 4-semialdehyde + NADH + H+ (R01773, EC 1.1.1.3). Catalysed by bifunctional aspartokinase / homoserine dehydrogenase 1: thrA_2. Alternatively: L-Homoserine + NADP+ <=> L-Aspartate 4-semialdehyde + NADPH + H+ (R01775, EC 1.1.1.3). Catalysed by bifunctional aspartokinase / homoserine dehydrogenase 1: thrA_2.
4) L-Homoserine <=> O-Phospho-L-homoserine. Reaction R01771.
5) O-Phospho-L-homoserine <=> L-Threonine. Reaction R01466.

## C5 isoprenoid biosynthesis, mevalonate pathway (module M00095, partly present)
1) Acetyl-CoA <=> Acetoacetyl-CoA. 2 Acetyl-CoA <=> CoA + Acetoacetyl-CoA (R00238, EC 2.3.1.16, 2.3.1.9). Catalysed by acetyl-CoA C-acetyltransferase: phaA (NBC122_02241); acetyl-CoA acyltransferase: fadA (NBC122_02218).
2) Acetoacetyl-CoA + Acetyl-CoA <=> (S)-3-Hydroxy-3-methylglutaryl-CoA. Reaction R01978.
3) (S)-3-Hydroxy-3-methylglutaryl-CoA <=> (R)-Mevalonate. Reaction R02082.
4) (R)-Mevalonate <=> (R)-5-Phosphomevalonate. ATP + (R)-Mevalonate <=> ADP + (R)-5-Phosphomevalonate (R02245, EC 2.7.1.36). Catalysed by mevalonate kinase: NBC122_02243.
5) (R)-5-Phosphomevalonate <=> (R)-5-Diphosphomevalonate. Reaction R03245.
6) (R)-5-Diphosphomevalonate <=> Isopentenyl diphosphate. ATP + (R)-5-Diphosphomevalonate <=> ADP + Orthophosphate + Isopentenyl diphosphate + CO2 (R01121, EC 4.1.1.33). Catalysed by diphosphomevalonate decarboxylase: NBC122_00291.
7) Isopentenyl diphosphate <=> Dimethylallyl diphosphate (R01123, EC 5.3.3.2). Catalysed by isopentenyl-diphosphate Delta-isomerase: idi (NBC122_00069).

## Ornithine-ammonia cycle (module M00978, partly present)
1) Ammonia <=> L-Glutamine. ATP + L-Glutamate + Ammonia <=> ADP + Orthophosphate + L-Glutamine (R00253, EC 6.3.1.2). Catalysed by glutamine synthetase: glnA (NBC122_00833).
2) L-Glutamine <=> Carbamoyl phosphate. 2 ATP + L-Glutamine + HCO3- + H2O <=> 2 ADP + Orthophosphate + L-Glutamate + Carbamoyl phosphate (R00575, EC 6.3.5.5). Catalysed by carbamoyl-phosphate synthase large subunit: carB (NBC122_00010); carbamoyl-phosphate synthase small subunit: carA (NBC122_00011).
3) Carbamoyl phosphate <=> L-Citrulline. Reaction R01398.
4) L-Citrulline <=> N-(L-Arginino)succinate. ATP + L-Citrulline + L-Aspartate <=> AMP + Diphosphate + N-(L-Arginino)succinate (R01954, EC 6.3.4.5). Catalysed by argininosuccinate synthase: argG (NBC122_00020).
5) N-(L-Arginino)succinate <=> L-Arginine. N-(L-Arginino)succinate <=> Fumarate + L-Arginine (R01086, EC 4.3.2.1). Catalysed by argininosuccinate lyase: argH (NBC122_00014).
6) L-Arginine <=> CO2 + Ammonia. Reaction R13308.

## Phenylalanine biosynthesis, chorismate => phenylpyruvate => phenylalanine (module M00024, partly present)
1) Chorismate <=> Prephenate (R01715, EC 5.4.99.5). Catalysed by chorismate mutase: aroF (NBC122_02477).
2) Prephenate <=> Phenylpyruvate. Prephenate <=> Phenylpyruvate + H2O + CO2 (R01373, EC 4.2.1.51). Catalysed by prephenate dehydratase: pheA (NBC122_00062).
3) Phenylpyruvate <=> L-Phenylalanine. L-Phenylalanine + 2-Oxoglutarate <=> Phenylpyruvate + L-Glutamate (R00694, EC 2.6.1.1, 2.6.1.9). Catalysed by aspartate aminotransferase: aspC (NBC122_01323), NBC122_02462, NBC122_02495; histidinol-phosphate aminotransferase: hisC2.

## Trehalose biosynthesis, D-glucose-1P => trehalose (module M00565, partly present)
1) D-Glucose 1-phosphate <=> ADP-glucose. ATP + D-Glucose 1-phosphate <=> Diphosphate + ADP-glucose (R00948, EC 2.7.7.27). Catalysed by glucose-1-phosphate adenylyltransferase: glgC (NBC122_02689).
2) ADP-glucose <=> Amylose. ADP-glucose + Amylose <=> ADP + Amylose (R02421, EC 2.4.1.21). Catalysed by starch synthase: glgA_1 (NBC122_00329), glgA_2 (NBC122_01902).
3) Amylose <=> Starch (R02110, EC 2.4.1.18). Catalysed by 1,4-alpha-glucan branching enzyme: glgB (NBC122_01901).
4) Starch <=> Maltodextrin. Reaction R11261.
5) Maltodextrin <=> 1-alpha-D-[(1->4)-alpha-D-Glucosyl](n-1)-alpha-D-glucopyranoside. Reaction R01824.
6) 1-alpha-D-[(1->4)-alpha-D-Glucosyl](n-1)-alpha-D-glucopyranoside <=> alpha,alpha-Trehalose. Reaction R11256.

## Zeaxanthin biosynthesis, lycopene => beta-carotene => zeaxanthin (module M01045, partly present)
1) Lycopene <=> gamma-Carotene. Reaction R05341.
2) gamma-Carotene <=> beta-Carotene. Reaction R03824.
3) beta-Carotene <=> beta-Cryptoxanthin. beta-Carotene + 2 Reduced ferredoxin + H+ + Oxygen <=> beta-Cryptoxanthin + 2 Oxidized ferredoxin + H2O (R07558, EC 1.14.15.24). Catalysed by beta-carotene 3-hydroxylase: NBC122_02081.
4) beta-Cryptoxanthin <=> Zeaxanthin. beta-Cryptoxanthin + 2 Reduced ferredoxin + H+ + Oxygen <=> Zeaxanthin + 2 Oxidized ferredoxin + H2O (R07559, EC 1.14.15.24). Catalysed by beta-carotene 3-hydroxylase: NBC122_02081.

## Further reactions
3-Oxo-OPC8-CoA <=> OPC6-CoA. OPC6-CoA + Acetyl-CoA <=> CoA + 3-Oxo-OPC8-CoA (R07891, EC 2.3.1.16). Catalysed by acetyl-CoA acyltransferase: fadA.
3-Oxo-OPC6-CoA <=> OPC4-CoA. OPC4-CoA + Acetyl-CoA <=> CoA + 3-Oxo-OPC6-CoA (R07895, EC 2.3.1.16). Catalysed by acetyl-CoA acyltransferase: fadA.
3-Oxo-OPC4-CoA <=> (+)-7-Isojasmonic acid CoA. (+)-7-Isojasmonic acid CoA + Acetyl-CoA <=> CoA + 3-Oxo-OPC4-CoA (R07899, EC 2.3.1.16). Catalysed by acetyl-CoA acyltransferase: fadA.
(S)-3-Hydroxy-3-methylglutaryl-CoA <=> (R)-Mevalonate. (R)-Mevalonate + CoA + 2 NAD+ <=> (S)-3-Hydroxy-3-methylglutaryl-CoA + 2 NADH + 2 H+ (R02081, EC 1.1.1.88). Catalysed by hydroxymethylglutaryl-CoA reductase: mvaA (NBC122_01183).
(S)-3-Methyl-2-oxopentanoic acid <=> L-Isoleucine. L-Isoleucine + 2-Oxoglutarate <=> (S)-3-Methyl-2-oxopentanoic acid + L-Glutamate (R02199, EC 2.6.1.42). Catalysed by branched-chain amino acid aminotransferase: ilvE.
Hydrogen peroxide <=> Oxygen. 2 Hydrogen peroxide <=> Oxygen + 2 H2O (R00009, EC 1.11.1.6). Catalysed by catalase: cat (NBC122_00712), katA (NBC122_01669), katE (NBC122_01922).
Glycine <=> L-Serine. 5,10-Methylenetetrahydrofolate + Glycine + H2O <=> Tetrahydrofolate + L-Serine (R00945, EC 2.1.2.1). Catalysed by glycine hydroxymethyltransferase: glyA (NBC122_01528).
Glycine <=> Ammonia. Glycine + Tetrahydrofolate + NAD+ <=> 5,10-Methylenetetrahydrofolate + Ammonia + CO2 + NADH + H+ (R01221, EC 1.4.1.27). Catalysed by glycine cleavage system P protein (glycine dehydrogenase): gcvP (NBC122_00143); dihydrolipoyl dehydrogenase: NBC122_02293, lpd (NBC122_02905); glycine cleavage system T protein (aminomethyltransferase): gcvT (NBC122_00070); glycine cleavage system H protein: gcvH (NBC122_01436).
2-Methoxy-6-all-trans-polyprenyl-1,4-benzoquinol <=> 5-Methoxy-2-methyl-3-(all-trans-polyprenyl)benzene-1,4-diol. S-Adenosyl-L-methionine + 2-Methoxy-6-all-trans-polyprenyl-1,4-benzoquinol <=> S-Adenosyl-L-homocysteine + 5-Methoxy-2-methyl-3-(all-trans-polyprenyl)benzene-1,4-diol (R09737, EC 2.1.1.201). Catalysed by demethylmenaquinone methyltransferase / 2-methoxy-6-polyprenyl-1,4-benzoquinol methylase: ubiE.
3,4-Dihydroxy-L-phenylalanine <=> 4,5-seco-Dopa. 3,4-Dihydroxy-L-phenylalanine + Oxygen <=> 4,5-seco-Dopa (R08836, EC 1.13.11.-). Catalysed by 4,5-DOPA dioxygenase extradiol: ygiD (NBC122_00262).
D-Fructose 6-phosphate <=> D-Mannose 6-phosphate. D-Mannose 6-phosphate <=> D-Fructose 6-phosphate (R00772, EC 5.3.1.8). Catalysed by mannose-6-phosphate isomerase: manA (NBC122_00173), algA (NBC122_00360), manC1 (NBC122_01359).
D-Mannose 6-phosphate <=> D-Mannose 1-phosphate (R01818, EC 5.4.2.8). Catalysed by phosphomannomutase: algC (NBC122_00816).
D-Mannose 1-phosphate <=> GDP-mannose. GTP + D-Mannose 1-phosphate <=> Diphosphate + GDP-mannose (R00885, EC 2.7.7.13). Catalysed by mannose-1-phosphate guanylyltransferase: rfbM (NBC122_00960).
Anthraniloyl-CoA <=> 2-Methylquinolin-4-ol. Anthraniloyl-CoA + 2 Malonyl-CoA <=> 2-Methylquinolin-4-ol + 3 CO2 + 3 CoA (R12049, EC 2.3.1.-). Catalysed by acyl carrier protein: acpP_1 (NBC122_00029), acpP_2 (NBC122_01174).
Indoleglycerol phosphate <=> Indole. Indoleglycerol phosphate <=> Indole + D-Glyceraldehyde 3-phosphate (R02340, EC 4.2.1.20). Catalysed by tryptophan synthase alpha chain: trpA; tryptophan synthase beta chain: trpB.
L-Methionine <=> S-Adenosyl-L-methionine. Orthophosphate + Diphosphate + S-Adenosyl-L-methionine <=> ATP + L-Methionine + H2O (R00177, EC 2.5.1.6). Catalysed by S-adenosylmethionine synthetase: metK (NBC122_00710).
alpha-Carotene <=> Zeinoxanthin. alpha-Carotene + 2 Reduced ferredoxin + H+ + Oxygen <=> Zeinoxanthin + 2 Oxidized ferredoxin + H2O (R07530, EC 1.14.15.24). Catalysed by beta-carotene 3-hydroxylase: NBC122_02081.
